Path2Models BMID000000142683: Tyrosine metabolism
Organism: Bifidobacterium asteroides (strain PRL2011)
6 reactions and 6 genes.
The model assigns no subsystems; reactions are grouped by the KEGG pathway of their KEGG reaction, so a group may be only a fragment of its pathway. Arrows are two-way because the pipeline did not curate directions.

- 2 H(+) + succinate(2-) + NADPH <=> 4-oxobutanoate + H2O + NADP(+) in the intracellular. Succinate-semialdehyde:NADP+ oxidoreductase (EC 1.2.1.16, 1.2.1.79), encoded by BAST_0785. KEGG R00714.
- 2 H(+) + NADH(2-) + succinate(2-) <=> 4-oxobutanoate + H2O + NAD(+) in the intracellular. Succinate-semialdehyde:NAD+ oxidoreductase (EC 1.2.1.16, 1.2.1.24), encoded by BAST_0785. KEGG R00713.
- 3,4-dihydroxyphenylethyleneglycol + NAD(+) <=> H(+) + NADH(2-) + 3,4-dihydroxymandelaldehyde in the intracellular. 3,4-dihydroxyphenylethyleneglycol:NAD+ oxidoreductase (EC 1.1.1.1), encoded by BAST_0427 or BAST_1141 or BAST_1355. KEGG R04880.
- 2-oxoglutarate + L-tyrosine zwitterion <=> 3-(4-hydroxyphenyl)pyruvate + L-glutamate in the intracellular. L-tyrosine:2-oxoglutarate aminotransferase (EC 2.6.1.1, 2.6.1.5, 2.6.1.57, 2.6.1.9), encoded by BAST_0513 or BAST_1387. KEGG R00734.
- H(+) + H2O + dioxygen + L-tyrosine zwitterion <=> H(+) + NH4(+) + 3-(4-hydroxyphenyl)pyruvate + hydrogen peroxide in the intracellular. L-Tyrosine:oxygen oxidoreductase (deaminating) (EC 1.4.3.2), encoded by BAST_0513 or BAST_1387. KEGG R00729.
- pyruvate + L-tyrosine zwitterion <=> 3-(4-hydroxyphenyl)pyruvate + L-alanine zwitterion in the intracellular. L-tyrosine:pyruvate aminotransferase (EC 2.6.1.58), encoded by BAST_0513 or BAST_1387. KEGG R09254.